One subsystem of AGORA2 Acinetobacter pittii ANC 4052, a genome-scale metabolic model of Acinetobacter pittii ANC 4052, version 2.01: 4 reactions and 4 genes.

1. salicylate,NADH:oxygen oxidoreductase, EC 1.14.13.1
   4-Hydroxymethylsalicylate + 2 H+ + NADH + O2 => 4-Hydroxymethylcatechol + CO2 + H2O + NAD+  (cytosol)
   Genes: g.31207.CDS.3243 or g.31207.CDS.242

2. salicylate,NADH:oxygen oxidoreductase, EC 1.14.13.1
   2 H+ + m-Cresotic acid + NADH + O2 => 4-Methylcatechol + CO2 + H2O + NAD+  (cytosol)
   Genes: g.31207.CDS.3243 or g.31207.CDS.242

3. Acetyl-CoA:acetoacetyl-CoA transferase, alpha subunit (EC 2.8.3.8), EC 2.8.3.-
   Naphthyl-2-methyl-succinic acid + Succinyl-CoA <=> Naphthyl-2-methyl-succinyl-CoA + Succinate  (cytosol)
   Genes: g.31207.CDS.2764 and g.31207.CDS.2484

4. salicylate,NADH:oxygen oxidoreductase, EC 1.14.13.1
   3-Methylsalicylate + 2 H+ + NADH + O2 => 3-Methylcatechol + CO2 + H2O + NAD+  (cytosol)
   Genes: g.31207.CDS.242 or g.31207.CDS.3243

Subsystem: Naphthalene degradation